One subsystem of Lactobacillus gasseri JV-V03 (Tjmoutinho/Lactobacillus), a genome-scale metabolic model of Lactobacillus gasseri: 4 reactions and 5 genes.
The model file names no subsystems; reactions are grouped by the subsystem or pathway that their identifiers have in BiGG, VMH, KEGG or MetaCyc, so a group may be only a fragment of its pathway.

1. L-tyrosine carboxy-lyase (tyramine-forming), EC 4.1.1.25, 4.1.1.28
   H+ + L-Tyrosine => CO2 + Tyramine  (cytosol)
   Genes: 525326_._3_._peg_._770

2. 3,4-Dihydroxy-L-phenylalanine carboxy-lyase, EC 4.1.1.25, 4.1.1.28
   H+ + L-Dopa <=> CO2 + Dopamine  (cytosol)
   Genes: 525326_._3_._peg_._770

3. 4-Hydroxyphenylpyruvate:oxygen oxidoreductase (decarboxylating), EC 1.2.3.13
   O2 + 2 p-hydroxyphenylpyruvate <=> 2 CO2 + 2 4-Hydroxyphenylacetate  (cytosol)
   Genes: 525326_._3_._peg_._1611

4. 3,4-Dihydroxyphenylethyleneglycol:NAD+ oxidoreductase, EC 1.1.1.1
   NAD + 3,4-Dihydroxyphenylethyleneglycol <=> NADH + H+ + 3,4-Dihydroxymandelaldehyde  (cytosol)
   Genes: 525326_._3_._peg_._2 or 525326_._3_._peg_._569 or 525326_._3_._peg_._570

Subsystem: Tyrosine metabolism